Cardiolipin Biosynthesis CL(22:5(4Z,7Z,10Z,13Z,16Z)/18:4(6Z,9Z,12Z,15Z)/22:5(7Z,10Z,13Z,16Z,19Z)/16:0) (SMP0244798)

Organism: Homo sapiens
Category: Metabolite Pathway / Metabolic

Reactions among these elements
1. Dihydroxyacetone phosphate + NADH => Glycerol 3-phosphate + NAD; catalyst: Glycerol-3-phosphate dehydrogenase [NAD(+)], cytoplasmic (GPD1)
2. Osbondoyl-CoA + Glycerol 3-phosphate => Coenzyme A + LysoPA(22:5(4Z,7Z,10Z,13Z,16Z)/0:0); catalyst: Glycerol-3-phosphate acyltransferase (GPAM)

Proteins
Glycerol-3-phosphate dehydrogenase [NAD(+)], cytoplasmic (GPD1, P21695); 1-Acyl-sn-glycerol-3-phosphate acyltransferase epsilon (AGPAT5, Q9NUQ2); Phosphatidate cytidylyltransferase 2 (CDS2, O95674); CDP-diacylglycerol--glycerol-3-phosphate 3-phosphatidyltransferase, mitochondrial (PGS1, Q32NB8); Phosphatidylglycerophosphatase and protein-tyrosine phosphatase 1 (PTPMT1, Q8WUK0); Cardiolipin synthase (CRLS1, Q9UJA2); Glycerol-3-phosphate acyltransferase

Genes in the diagram
GPAM

Metabolites
CDP-DG(22:5(7Z,10Z,13Z,16Z,19Z)/16:0); Coenzyme A; Cytidine monophosphate; Cytidine triphosphate; Dihydroxyacetone phosphate; Glycerol 3-phosphate; Hydrogen Ion; LysoPA(22:5(4Z,7Z,10Z,13Z,16Z)/0:0); NAD; NADH; Osbondoyl-CoA; PA(22:5(4Z,7Z,10Z,13Z,16Z)/18:4(6Z,9Z,12Z,15Z)); PG(16:0/16:0); Phosphate; Pyrophosphate; Stearidonoyl-CoA; Water

Description
Cardiolipin (CL) is an important component of the inner mitochondrial membrane where it constitutes about 20% of the total lipid composition. It is essential for the optimal function of numerous enzymes that are involved in mitochondrial energy metabolism (Wikipedia). Cardiolipin biosynthesis occurs mainly in the mitochondria, but there also exists an alternative synthesis route for CDP-diacylglycerol that takes place in the endoplasmic reticulum. This second route may supplement this pathway. All membrane-localized enzymes are coloured dark green in the image. First, dihydroxyacetone phosphate (or glycerone phosphate) from glycolysis is used by the cytosolic enzyme glycerol-3-phosphate dehydrogenase [NAD(+)] to synthesize sn-glycerol 3-phosphate. Second, the mitochondrial outer membrane enzyme glycerol-3-phosphate acyltransferase esterifies an acyl-group to the sn-1 position of sn-glycerol 3-phosphate to form 1-acyl-sn-glycerol 3-phosphate (lysophosphatidic acid or LPA). Third, the enzyme 1-acyl-sn-glycerol-3-phosphate acyltransferase converts LPA into phosphatidic acid (PA or 1,2-diacyl-sn-glycerol 3-phosphate) by esterifying an acyl-group to the sn-2 position of the glycerol backbone. PA is then transferred to the inner mitochondrial membrane to continue cardiolipin synthesis. Fourth, magnesium-dependent phosphatidate cytidylyltransferase catalyzes the conversion of PA into CDP-diacylglycerol. Fifth, CDP-diacylglycerol--glycerol-3-phosphate 3-phosphatidyltransferase synthesizes phosphatidylglycerophosphate (PGP). Sixth, phosphatidylglycerophosphatase and protein-tyrosine phosphatase dephosphorylates PGP to form phosphatidylglycerol (PG). Last, cardiolipin synthase catalyzes the synthesis of cardiolipin by transferring a phosphatidyl group from a second CDP-diacylglycerol to PG. It requires a divalent metal cation cofactor.

References
PMID 16678169, PMID 21173190, PMID 22409430, PMID 18238778, PMID 24549054, PMID 7772607, PMID 14702039, PMID 17974005